One subsystem of RXN0569 (YiannisVasilas/Project), a genome-scale metabolic model of an organism or community that the file does not name: 9 reactions and 43 genes.
The model file names no subsystems; reactions are grouped by the subsystem or pathway that their identifiers have in BiGG, VMH, KEGG or MetaCyc, so a group may be only a fragment of its pathway.

- (S)-2-Methylbutanoyl-CoA + FAD ⇌ 2-Methylbut-2-enoyl-CoA + FADH2 in the cytosol. Acyl-CoA dehydrogenase (EC 1.3.99.3), no gene assigned.
- 3-Hydroxyisovaleryl-CoA ⇌ 3-Methylcrotonyl-CoA + H2O in the cytosol. enoyl-CoA hydratase (EC 4.2.1.17), encoded by 111_91 or 79_15 or 74_27 or 74_28 or 111_213 or 10_24 or 113_90 or 113_72 or 103_1 or 107_89 or 109_8 or 71_21 or 127_113 or 127_52.
- 3-Methylcrotonyl-CoA + ATP + HCO3- ⇌ 3-Methylglutaconyl-CoA + ADP + Orthophosphate in the cytosol. 3-methylcrotonoyl-CoA carboxylase (EC 6.4.1.4), encoded by 79_26 or 111_216 or 111_215 or 135_8 or 71_58 or 79_21.
- (S)-3-Hydroxyisobutyryl-CoA ⇌ 2-Methylprop-2-enoyl-CoA + H2O in the cytosol. enoyl-CoA hydratase (EC 4.2.1.17), encoded by 111_91 or 79_15 or 74_27 or 74_28 or 111_213 or 10_24 or 113_90 or 113_72 or 103_1 or 107_89 or 109_8 or 71_21 or 127_113 or 127_52.
- (S)-3-Hydroxy-3-methylglutaryl-CoA ⇌ Acetoacetate + Acetyl-CoA + H in the cytosol. hydroxymethylglutaryl-CoA lyase (EC 4.1.3.4), encoded by 111_214.
- (2S,3S)-3-Hydroxy-2-methylbutanoyl-CoA + NAD ⇌ 2-Methylacetoacetyl-CoA + 2 H + NADH in the cytosol. 3-hydroxyacyl-CoA dehydrogenase / short chain enoyl-CoA hydratase (EC 1.1.1.178, 1.1.1.35), encoded by 74_20 or 118_14 or 79_15 or 112_44 or 74_27 or 44_20 or 74_28 or 87_27 or 113_90 or 103_1 or 107_89 or 69_49 or 109_8 or 127_113 or 127_52 or 128_54.
- (S)-3-Hydroxyisobutyryl-CoA + H2O → (S)-3-Hydroxyisobutyrate + CoA + 2 H in the cytosol. 3-hydroxyisobutyryl-coa hydrolase, mitochondrial (EC 3.1.2.4), encoded by 71_21 or 10_24.
- (S)-3-Hydroxyisobutyrate + NAD ⇌ H + (S)-Methylmalonatesemialdehyde + NADH in the cytosol. 3-hydroxyisobutyrate dehydrogenase (EC 1.1.1.31, 1.1.1.35), encoded by 128_66 or 112_33 or 71_20.
- CoA + (S)-Methylmalonatesemialdehyde + NAD → CO2 + NADH + Propanoyl-CoA in the cytosol. methylmalonate-semialdehyde dehydrogenase (EC 1.2.1.27), encoded by 69_15 or 116_5 or 40_33 or 42_13 or 109_10 or 85_13 or 83_13 or 136_10 or 133_82 or 133_40 or 107_40 or 79_33.

Genes: 111_91, 79_15, 74_27, 74_28, 111_213, 10_24, 113_90, 113_72, 103_1, 107_89, 109_8, 71_21, 127_113, 127_52, 69_15, 116_5, 40_33, 42_13, 109_10, 85_13, 83_13, 136_10, 133_82, 133_40, 107_40, 79_33, 111_214, 74_20, 118_14, 112_44, 44_20, 87_27, 69_49, 128_54, 128_66, 112_33, 71_20, 79_26, 111_216, 111_215, 135_8, 71_58, 79_21

Subsystem: Valine, leucine and isoleucine degradation